Terpenoid backbone biosynthesis in Lachnospiraceae bacterium UBA3273 (metagenomic species pangenome msp_1979)
Subsystem of Gut microbiome atlas model msp_1979, a genome-scale metabolic model of Lachnospiraceae bacterium UBA3273 (metagenomic species pangenome msp_1979). It holds 16 reactions.
The model file names no subsystems; reactions are grouped by the subsystem or pathway that their identifiers have in BiGG, VMH, KEGG or MetaCyc, so a group may be only a fragment of its pathway.

1. (R)-Mevalonate:NAD+ oxidoreductase (CoA-acetylating) (rxn01500), EC 1.1.1.88
   2 NAD + CoA + Mevalonic acid ⇌ 2 NADH + 2 H+ + HMG-CoA  (cytosol)

2. ATP:(R)-5-phosphomevalonate phosphotransferase (rxn02322), EC 2.7.4.2
   ATP + 5-phosphomevalonate ⇌ ADP + 5-diphosphomevalonate  (cytosol)

3. ATP:(R)-5-diphosphomevalonate carboxy-lyase (dehydrating) (rxn00829), EC 4.1.1.33
   ATP + 5-diphosphomevalonate → ADP + Phosphate + CO2 + Isopentenyldiphosphate  (cytosol)

4. Isopentenyl-diphosphate delta3-delta2-isomerase (rxn00830), EC 5.3.3.2
   Isopentenyldiphosphate ⇌ DMAPP  (cytosol)

5. Dimethylallyl-diphosphate:isopentenyl-diphosphate (rxn01213), EC 2.5.1.1, 2.5.1.10, 2.5.1.29
   Isopentenyldiphosphate + DMAPP → PPi + Geranyldiphosphate  (cytosol)

6. Geranyl-diphosphate:isopentenyl-diphosphate geranyltrans-transferase (rxn01466), EC 2.5.1.1, 2.5.1.10, 2.5.1.29
   Isopentenyldiphosphate + Geranyldiphosphate → PPi + Farnesyldiphosphate  (cytosol)

7. trans,trans-Farnesyl-diphosphate:isopentenyl-diphosphate (rxn01486), EC 2.5.1.29
   Isopentenyldiphosphate + Farnesyldiphosphate → PPi + Geranylgeranyl diphosphate  (cytosol)

8. Hexaprenyl-pyrophosphate-synthase (rxn13477), EC 2.5.1.83
   3 Isopentenyldiphosphate + Farnesyldiphosphate → 3 PPi + all-trans-Hexaprenyl diphosphate  (cytosol)

9. di-trans,poly-cis-Decaprenyl-diphosphate:isopentenyl-diphosphate (rxn04308), EC 2.5.1.31
   7 Isopentenyldiphosphate + trans,trans,cis-Geranylgeranyl diphosphate → 7 PPi + Bactoprenyl diphosphate  (cytosol)

10. CTP: 2-C-Methyl-D-erythritol 4-phosphate cytidylyltransferase (rxn03907), EC 2.7.7.60
   CTP + 2-C-methyl-D-erythritol4-phosphate ⇌ PPi + 4--cytidine5-diphospho-2-C-methyl-D-erythritol  (cytosol)

11. ATP: 4-(Cytidine 5'-diphospho)-2-C-methyl-D-erythritol (rxn03908), EC 2.7.1.148
   ATP + 4--cytidine5-diphospho-2-C-methyl-D-erythritol ⇌ ADP + 2-phospho-4--cytidine5-diphospho-2-C-methyl-D-erythritol  (cytosol)

12. 2-Phospho-4-(cytidine 5'-diphospho)-2-C-methyl-D-erythritol (rxn03910), EC 4.6.1.12
   CMP + 2-C-methyl-D-erythritol2-4-cyclodiphosphate → 2-phospho-4--cytidine5-diphospho-2-C-methyl-D-erythritol  (cytosol)

13. 1-Deoxy-D-xylulose-5-phosphate isomeroreductase (rxn03958), EC 1.1.1.267
   NADP + 2-C-methyl-D-erythritol4-phosphate ⇌ NADPH + H+ + 1-deoxy-D-xylulose5-phosphate  (cytosol)

14. (E)-4-hydroxy-3-methylbut-2-en-1-yl-diphosphate:oxidized ferredoxinoxidoreductase (hydrating) (rxn14070), EC 1.17.7.1
   2-C-methyl-D-erythritol2-4-cyclodiphosphate + 2 Reducedferredoxin ⇌ H2O + 1-Hydroxy-2-methyl-2-butenyl 4-diphosphate + 2 Oxidizedferredoxin  (cytosol)

15. isopentenyl-diphosphate:NAD(P)+ oxidoreductase (rxn04113), EC 1.17.1.2
   NADPH + H+ + 1-Hydroxy-2-methyl-2-butenyl 4-diphosphate → H2O + NADP + Isopentenyldiphosphate  (cytosol)

16. 1-hydroxy-2-methyl-2-(E)-butenyl 4-diphosphate reductase (dmpp) (rxn08352), EC 1.17.1.2
   NADH + H+ + 1-Hydroxy-2-methyl-2-butenyl 4-diphosphate → H2O + NAD + DMAPP  (cytosol)